Urea cycle/amino group metabolism in Homo sapiens
Subsystem of HCT_116_Zielinski_2017_core (PhysiCelldFBA/dfba_sbml_models), a genome-scale metabolic model of Homo sapiens. It holds 8 reactions and 6 genes.
The model file names no subsystems; reactions are grouped by the subsystem or pathway that their identifiers have in BiGG, VMH, KEGG or MetaCyc, so a group may be only a fragment of its pathway.

1. arginase (m), EC 3.5.3.1
   L-Arginine + H2O => Ornithine + Urea  (mitochondrion)
   Genes: ARG2

2. ornithine carbamoyltransferase, irreversible, EC 2.1.3.3
   Carbamoyl phosphate + Ornithine => L-Citrulline + H+ + Phosphate  (mitochondrion)
   Genes: OTC

3. ornithine transaminase reversible (m), EC 2.6.1.13
   2-Oxoglutarate + Ornithine <=> L-Glutamate + L-Glutamate 5-semialdehyde  (mitochondrion)
   Genes: OAT

4. glutamate 5-kinase (m), EC 2.7.2.11
   ATP + L-Glutamate => ADP + L-Glutamate 5-phosphate  (mitochondrion)
   Genes: ALDH18A1

5. glutamate-5-semialdehyde dehydrogenase (m), EC 1.2.1.41
   L-Glutamate 5-phosphate + H+ + Nicotinamide adenine dinucleotide phosphate - reduced => L-Glutamate 5-semialdehyde + Nicotinamide adenine dinucleotide phosphate + Phosphate  (mitochondrion)
   Genes: ALDH18A1

6. Urea transport via diffusion
   Urea [cytosol] <=> Urea [mitochondrion]
   Genes: AQP9

7. glycine amidinotransferase (c), EC 2.1.4.1
   L-Arginine + Glycine <=> Guanidinoacetate + Ornithine  (cytosol)
   Genes: GATM

8. HCO3 equilibration reaction, EC 4.2.1.1
   CO2 + H2O <=> H+ + Bicarbonate  (mitochondrion)